Lipopolysaccharide biosynthesis in Pseudoalteromonas luteoviolacea
Subsystem of KBase model GCF_001750165.1, a genome-scale metabolic model of Pseudoalteromonas luteoviolacea. It holds 18 reactions and 11 genes.
The model file names no subsystems; reactions are grouped by the subsystem or pathway that their identifiers have in BiGG, VMH, KEGG or MetaCyc, so a group may be only a fragment of its pathway.

1. phosphoenolpyruvate:D-arabinose-5-phosphate C-(1-carboxyvinyl)transferase (phosphate-hydrolysing, 2-carboxy-2-oxoethyl-forming) (rxn02331_c0), EC 2.5.1.55, 4.1.2.16
   H2O + Phosphoenolpyruvate + D-Arabinose5-phosphate => Phosphate + 3-Deoxy-D-manno-octulosonate8-phosphate  (cytosol)
   Genes: S4054249_RS17675

2. 3-Deoxy-D-manno-octulosonate-8-phosphate 8-phosphohydrolase (rxn02404_c0), EC 3.1.3.45
   H2O + 3-Deoxy-D-manno-octulosonate8-phosphate => Phosphate + KDO  (cytosol)
   Genes: S4054249_RS19040

3. CTP:3-deoxy-D-manno-octulosonate cytidylyltransferase (rxn02405_c0), EC 2.7.7.38
   CTP + KDO => PPi + H+ + CMP-KDO  (cytosol)
   Genes: S4054249_RS11545

4. CMP-3-deoxy-D-manno-oct-2-ulosonate:lipid IVA 3-deoxy-D-manno-oct-2-ulosonate transferase (rxn03182_c0), EC 2.4.99.12
   CMP-KDO + Lipid IV(A) => CMP + H+ + KDO-lipid IV(A)  (cytosol)

5. CMP-3-deoxy-D-manno-oct-2-ulosonate:(KDO)-lipid IVA 3-deoxy-D-manno-oct-2-ulosonate transferase (rxn03439_c0), EC 2.4.99.13
   CMP-KDO + KDO-lipid IV(A) => CMP + H+ + kdo2-lipid iva  (cytosol)

6. Endotoxin Synthesis (lauroyl transferase) (rxn06865_c0), EC 2.3.1.-, 2.3.1.241
   kdo2-lipid iva + Dodecanoyl-ACP => Lauroyl-KDO2-lipid IV(A) + ACP  (cytosol)
   Genes: S4054249_RS04610

7. Endotoxin Synthesis (myristoyl transferase) (rxn06848_c0), EC 2.3.1.-
   Lauroyl-KDO2-lipid IV(A) + Myristoyl-ACP => kdo2-lipid a + ACP  (cytosol)

8. (R)-3-Hydroxytetradecanoly-[acyl-carrier-protein]:UDP-N-acetyl-glucosamine 3-O-(3-hydroxytetradecanoyl)transferase (rxn06729_c0), EC 2.3.1.129
   UDP-N-acetylglucosamine + H+ + HMA => UDP-3-O-(beta-hydroxymyristoyl)-N-acetylglucosamine + ACP  (cytosol)
   Genes: S4054249_RS06675

9. UDP-3-O-[(3R)-3-hydroxymyristoyl]-N-acetylglucosamine amidohydrolase (rxn03146_c0), EC 3.5.1.108
   H2O + UDP-3-O-(beta-hydroxymyristoyl)-N-acetylglucosamine <=> Acetate + UDP-3-O-(beta-hydroxymyristoyl)-D-glucosamine  (cytosol)
   Genes: S4054249_RS18740

10. (3R)-3-hydroxymyristoyl-[acyl-carrier protein]:UDP-3-O-[(3R)-3-hydroxymyristoyl]-alpha-D-glucosamine N-acetyltransferase (rxn06723_c0), EC 2.3.1.191
   UDP-3-O-(beta-hydroxymyristoyl)-D-glucosamine + HMA => UDP-2,3-bis(3-hydroxytetradecanoyl)glucosamine + ACP  (cytosol)
   Genes: S4054249_RS06665

11. UDP-2,3-bis(3-hydroxytetradecanoyl)glucosamine:2,3-bis-(3-hydroxytetradecanoyl)-alpha-D-glucosaminyl-1-phosphate 2,3-bis(3-hydroxytetradecanoyl)-glucosaminyltransferase (rxn03159_c0), EC 2.4.1.182
   UDP-2,3-bis(3-hydroxytetradecanoyl)glucosamine + Lipid X <=> UDP + Lipid A disaccharide  (cytosol)
   Genes: S4054249_RS06680

12. ATP:2,3,2',3'-tetrakis(3-hydroxytetradecanoyl)-D-glucosaminyl-beta-D-1,6-glucosaminyl-alpha-phosphate 4-O'-phosphotransferase (rxn03181_c0), EC 2.7.1.130
   ATP + Lipid A disaccharide <=> ADP + H+ + Lipid IV(A)  (cytosol)
   Genes: S4054249_RS11555

13. UDP-2,3-bis[(3R)-3-hydroxymyristoyl]-alpha-D-glucosamine 2,3-bis[(3R)-3-hydroxymyristoyl]-beta-D-glucosaminyl 1-phosphate phosphohydrolase (rxn03130_c0), EC 3.6.1.54
   H2O + UDP-2,3-bis(3-hydroxytetradecanoyl)glucosamine => 2 H+ + UMP + Lipid X  (cytosol)
   Genes: S4054249_RS16985

14. D-glycero-beta-D-manno-heptose-7-phosphate aldose-ketose-isomerase (rxn03917_c0), EC 5.3.1.28
   Sedoheptulose7-phosphate => D-Glycero-D-manno-heptose7-phosphate  (cytosol)

15. ATP:D-glycero-beta-D-manno-heptose 7-phosphate 1-phosphotransferase (rxn03918_c0), EC 2.7.1.167
   ATP + D-Glycero-D-manno-heptose7-phosphate => ADP + H+ + D-Glycero-D-manno-heptose1-7-bisphosphate  (cytosol)

16. D-glycero-beta-D-manno-heptose 1,7-bisphosphate 7-phosphohydrolase (rxn03919_c0), EC 3.1.3.82
   H2O + D-Glycero-D-manno-heptose1-7-bisphosphate => Phosphate + D-Glycero-D-manno-heptose1-phosphate  (cytosol)
   Genes: S4054249_RS04740

17. ATP:D-glycero-beta-D-manno-heptose 1-phosphate adenylyltransferase (rxn03916_c0), EC 2.7.7.70
   ATP + D-Glycero-D-manno-heptose1-phosphate => PPi + ADP-D-glycero-D-manno-heptose  (cytosol)

18. ADP-D-glycero-D-manno-heptose 6-epimerase (rxn03511_c0), EC 5.1.3.20
   ADP-D-glycero-D-manno-heptose => ADP-L-glycero-D-manno-heptose  (cytosol)

Genes: S4054249_RS11555, S4054249_RS17675, S4054249_RS19040, S4054249_RS04740, S4054249_RS06680, S4054249_RS06665, S4054249_RS18740, S4054249_RS11545, S4054249_RS04610, S4054249_RS06675, S4054249_RS16985